A KEGG organism pathway
Organism: Pseudomonas sp. TCU-HL1 (Prokaryotes > Bacteria > other Gammaproteobacteria > Pseudomonas)
The steps and any description are KEGG's general ones. This genome's genes are matched to them by orthology.

## Reaction sequence 1
1. Pyruvate + Thiamin diphosphate => 2-(alpha-Hydroxyethyl)thiamine diphosphate. Pyruvate + Thiamin diphosphate <=> 2-(alpha-Hydroxyethyl)thiamine diphosphate + CO2 (R00014, EC 1.2.4.1). Catalysed by pyruvate dehydrogenase E1 component: THL1_5278.
2. 2-(alpha-Hydroxyethyl)thiamine diphosphate + Enzyme N6-(lipoyl)lysine <=> [Dihydrolipoyllysine-residue acetyltransferase] S-acetyldihydrolipoyllysine + Thiamin diphosphate (R03270, EC 1.2.4.1). Catalysed by pyruvate dehydrogenase E1 component: THL1_5278.
3. [Dihydrolipoyllysine-residue acetyltransferase] S-acetyldihydrolipoyllysine => Acetyl-CoA + Enzyme N6-(dihydrolipoyl)lysine. Acetyl-CoA + Enzyme N6-(dihydrolipoyl)lysine <=> CoA + [Dihydrolipoyllysine-residue acetyltransferase] S-acetyldihydrolipoyllysine (R02569, EC 2.3.1.12). Catalysed by pyruvate dehydrogenase E2 component (dihydrolipoyllysine-residue acetyltransferase): THL1_5279.
- Alternative to steps 1-3: Pyruvate => Acetyl-CoA. Pyruvate + CoA + NAD+ <=> Acetyl-CoA + CO2 + NADH + H+ (R00209, EC 1.2.1.104). Catalysed by pyruvate dehydrogenase E1 component: THL1_5278; dihydrolipoyl dehydrogenase: THL1_2179, THL1_2431; pyruvate dehydrogenase E2 component (dihydrolipoyllysine-residue acetyltransferase): THL1_5279.
4. Enzyme N6-(dihydrolipoyl)lysine <=> Enzyme N6-(lipoyl)lysine. Enzyme N6-(dihydrolipoyl)lysine + NAD+ <=> Enzyme N6-(lipoyl)lysine + NADH + H+ (R07618, EC 1.8.1.4). Catalysed by dihydrolipoyl dehydrogenase: THL1_2179, THL1_2431.

## Reaction sequence 2
1. Octanoyl-[acp] => [Lipoyl-carrier protein E2]-N6-octanoyl-L-lysine. Octanoyl-[acp] + Lipoyl-carrier protein E2 <=> [Lipoyl-carrier protein E2]-N6-octanoyl-L-lysine + Acyl-carrier protein (R12427, EC 2.3.1.181). Catalysed by lipoyl(octanoyl) transferase: THL1_853.
2. [Lipoyl-carrier protein E2]-N6-octanoyl-L-lysine => Enzyme N6-(dihydrolipoyl)lysine. [Lipoyl-carrier protein E2]-N6-octanoyl-L-lysine + [Fe-S] cluster scaffold protein carrying a [4Fe-4S]2+ cluster + 2 S-Adenosyl-L-methionine + 2 Reduced [2Fe-2S] ferredoxin + 8 H+ <=> Enzyme N6-(dihydrolipoyl)lysine + [Fe-S] cluster scaffold protein + 2 Hydrogen sulfide + 4 Fe2+ + 2 L-Methionine + 2 5'-Deoxyadenosine + 2 Oxidized [2Fe-2S] ferredoxin (R12423, EC 2.8.1.8). Catalysed by lipoyl synthase: THL1_4392, THL1_854.
3. From the substrate of step 1: Octanoyl-[acp] => [Glycine cleavage system H]-N6-octanoyl-L-lysine. Octanoyl-[acp] + Glycine cleavage system H <=> [Glycine cleavage system H]-N6-octanoyl-L-lysine + Acyl-carrier protein (R12428, EC 2.3.1.181). Catalysed by lipoyl(octanoyl) transferase: THL1_853.
4. [Glycine cleavage system H]-N6-octanoyl-L-lysine => Dihydrolipoylprotein. [Glycine cleavage system H]-N6-octanoyl-L-lysine + [Fe-S] cluster scaffold protein carrying a [4Fe-4S]2+ cluster + 2 S-Adenosyl-L-methionine + 2 Reduced [2Fe-2S] ferredoxin + 8 H+ <=> Dihydrolipoylprotein + [Fe-S] cluster scaffold protein + 2 Hydrogen sulfide + 4 Fe2+ + 2 L-Methionine + 2 5'-Deoxyadenosine + 2 Oxidized [2Fe-2S] ferredoxin (R12424, EC 2.8.1.8). Catalysed by lipoyl synthase: THL1_4392, THL1_854.

## Reaction sequence 3
1. Glycine + Lipoylprotein <=> [Protein]-S8-aminomethyldihydrolipoyllysine + CO2 (R03425, EC 1.4.4.2). Catalysed by glycine cleavage system P protein (glycine dehydrogenase): THL1_4388, THL1_5489, THL1_2832.
2. [Protein]-S8-aminomethyldihydrolipoyllysine + Tetrahydrofolate <=> Dihydrolipoylprotein + 5,10-Methylenetetrahydrofolate + Ammonia (R04125, EC 2.1.2.10). Catalysed by glycine cleavage system T protein (aminomethyltransferase): THL1_4391, THL1_5491, THL1_2830, THL1_1500, THL1_1504.
3. Dihydrolipoylprotein <=> Lipoylprotein. Dihydrolipoylprotein + NAD+ <=> Lipoylprotein + NADH + H+ (R03815, EC 1.8.1.4). Catalysed by dihydrolipoyl dehydrogenase: THL1_2179, THL1_2431.
4. From the substrate of step 2: Glycine + Tetrahydrofolate => Ammonia + 5,10-Methylenetetrahydrofolate. Glycine + Tetrahydrofolate + NAD+ <=> 5,10-Methylenetetrahydrofolate + Ammonia + CO2 + NADH + H+ (R01221, EC 1.4.1.27). Catalysed by glycine cleavage system P protein (glycine dehydrogenase): THL1_4388, THL1_5489, THL1_2832; dihydrolipoyl dehydrogenase: THL1_2179, THL1_2431; glycine cleavage system T protein (aminomethyltransferase): THL1_4391, THL1_5491, THL1_2830, THL1_1500, THL1_1504; glycine cleavage system H protein: THL1_4387, THL1_5490, THL1_2833.

## Further reactions
- Links Enzyme N6-(dihydrolipoyl)lysine + 2-Methylpropanoyl-CoA and [Dihydrolipoyllysine-residue (2-methylpropanoyl)transferase] S-(2-methylpropanoyl)dihydrolipoyllysine. 2-Methylpropanoyl-CoA + Enzyme N6-(dihydrolipoyl)lysine <=> CoA + [Dihydrolipoyllysine-residue (2-methylpropanoyl)transferase] S-(2-methylpropanoyl)dihydrolipoyllysine (R02662, EC 2.3.1.168). Catalysed by 2-oxoisovalerate dehydrogenase E2 component (dihydrolipoyl transacylase): THL1_4745.
- Links Enzyme N6-(dihydrolipoyl)lysine + (S)-2-Methylbutanoyl-CoA and [Dihydrolipoyllysine-residue (2-methylpropanoyl)transferase] S-(2-methylbutanoyl)dihydrolipoyllysine. (S)-2-Methylbutanoyl-CoA + Enzyme N6-(dihydrolipoyl)lysine <=> CoA + [Dihydrolipoyllysine-residue (2-methylpropanoyl)transferase] S-(2-methylbutanoyl)dihydrolipoyllysine (R03174, EC 2.3.1.168). Catalysed by 2-oxoisovalerate dehydrogenase E2 component (dihydrolipoyl transacylase): THL1_4745.
- Links Enzyme N6-(dihydrolipoyl)lysine + 3-Methylbutanoyl-CoA and [Dihydrolipoyllysine-residue (2-methylpropanoyl)transferase] S-(3-methylbutanoyl)dihydrolipoyllysine. 3-Methylbutanoyl-CoA + Enzyme N6-(dihydrolipoyl)lysine <=> CoA + [Dihydrolipoyllysine-residue (2-methylpropanoyl)transferase] S-(3-methylbutanoyl)dihydrolipoyllysine (R04097, EC 2.3.1.168). Catalysed by 2-oxoisovalerate dehydrogenase E2 component (dihydrolipoyl transacylase): THL1_4745.
- 2-Oxoglutarate + Thiamin diphosphate => 3-Carboxy-1-hydroxypropyl-ThPP. 2-Oxoglutarate + Thiamin diphosphate <=> 3-Carboxy-1-hydroxypropyl-ThPP + CO2 (R00621, EC 1.2.4.2). Catalysed by 2-oxoglutarate dehydrogenase E1 component: THL1_2177.
- 3-Carboxy-1-hydroxypropyl-ThPP + Enzyme N6-(lipoyl)lysine <=> [Dihydrolipoyllysine-residue succinyltransferase] S-succinyldihydrolipoyllysine + Thiamin diphosphate (R03316, EC 1.2.4.2). Catalysed by 2-oxoglutarate dehydrogenase E1 component: THL1_2177.
- Links Thiamin diphosphate + 3-Methyl-2-oxobutanoic acid and 2-Methyl-1-hydroxypropyl-ThPP. 3-Methyl-2-oxobutanoic acid + Thiamin diphosphate <=> 2-Methyl-1-hydroxypropyl-ThPP + CO2 (R07599, EC 1.2.4.4). Catalysed by 2-oxoisovalerate dehydrogenase E1 component subunit alpha: THL1_4747; 2-oxoisovalerate dehydrogenase E1 component subunit beta: THL1_4746.
- Links 2-Methyl-1-hydroxypropyl-ThPP + Enzyme N6-(lipoyl)lysine and Thiamin diphosphate + [Dihydrolipoyllysine-residue (2-methylpropanoyl)transferase] S-(2-methylpropanoyl)dihydrolipoyllysine. 2-Methyl-1-hydroxypropyl-ThPP + Enzyme N6-(lipoyl)lysine <=> [Dihydrolipoyllysine-residue (2-methylpropanoyl)transferase] S-(2-methylpropanoyl)dihydrolipoyllysine + Thiamin diphosphate (R07600, EC 1.2.4.4). Catalysed by 2-oxoisovalerate dehydrogenase E1 component subunit alpha: THL1_4747; 2-oxoisovalerate dehydrogenase E1 component subunit beta: THL1_4746.
- Links Thiamin diphosphate + 4-Methyl-2-oxopentanoate and 3-Methyl-1-hydroxybutyl-ThPP. 4-Methyl-2-oxopentanoate + Thiamin diphosphate <=> 3-Methyl-1-hydroxybutyl-ThPP + CO2 (R07601, EC 1.2.4.4). Catalysed by 2-oxoisovalerate dehydrogenase E1 component subunit alpha: THL1_4747; 2-oxoisovalerate dehydrogenase E1 component subunit beta: THL1_4746.
- Links 3-Methyl-1-hydroxybutyl-ThPP + Enzyme N6-(lipoyl)lysine and Thiamin diphosphate + [Dihydrolipoyllysine-residue (2-methylpropanoyl)transferase] S-(3-methylbutanoyl)dihydrolipoyllysine. 3-Methyl-1-hydroxybutyl-ThPP + Enzyme N6-(lipoyl)lysine <=> [Dihydrolipoyllysine-residue (2-methylpropanoyl)transferase] S-(3-methylbutanoyl)dihydrolipoyllysine + Thiamin diphosphate (R07602, EC 1.2.4.4). Catalysed by 2-oxoisovalerate dehydrogenase E1 component subunit alpha: THL1_4747; 2-oxoisovalerate dehydrogenase E1 component subunit beta: THL1_4746.
- Links Thiamin diphosphate + (S)-3-Methyl-2-oxopentanoic acid and 2-Methyl-1-hydroxybutyl-ThPP. (S)-3-Methyl-2-oxopentanoic acid + Thiamin diphosphate <=> 2-Methyl-1-hydroxybutyl-ThPP + CO2 (R07603, EC 1.2.4.4). Catalysed by 2-oxoisovalerate dehydrogenase E1 component subunit alpha: THL1_4747; 2-oxoisovalerate dehydrogenase E1 component subunit beta: THL1_4746.
- Links 2-Methyl-1-hydroxybutyl-ThPP + Enzyme N6-(lipoyl)lysine and Thiamin diphosphate + [Dihydrolipoyllysine-residue (2-methylpropanoyl)transferase] S-(2-methylbutanoyl)dihydrolipoyllysine. 2-Methyl-1-hydroxybutyl-ThPP + Enzyme N6-(lipoyl)lysine <=> [Dihydrolipoyllysine-residue (2-methylpropanoyl)transferase] S-(2-methylbutanoyl)dihydrolipoyllysine + Thiamin diphosphate (R07604, EC 1.2.4.4). Catalysed by 2-oxoisovalerate dehydrogenase E1 component subunit alpha: THL1_4747; 2-oxoisovalerate dehydrogenase E1 component subunit beta: THL1_4746.
- [Dihydrolipoyllysine-residue succinyltransferase] S-glutaryldihydrolipoyllysine => Enzyme N6-(dihydrolipoyl)lysine + Glutaryl-CoA. Glutaryl-CoA + Enzyme N6-(dihydrolipoyl)lysine <=> CoA + [Dihydrolipoyllysine-residue succinyltransferase] S-glutaryldihydrolipoyllysine (R02571, EC 2.3.1.61). Catalysed by 2-oxoglutarate dehydrogenase E2 component (dihydrolipoamide succinyltransferase): THL1_2178.
- [Dihydrolipoyllysine-residue succinyltransferase] S-succinyldihydrolipoyllysine => Succinyl-CoA + Enzyme N6-(dihydrolipoyl)lysine. Succinyl-CoA + Enzyme N6-(dihydrolipoyl)lysine <=> CoA + [Dihydrolipoyllysine-residue succinyltransferase] S-succinyldihydrolipoyllysine (R02570, EC 2.3.1.61). Catalysed by 2-oxoglutarate dehydrogenase E2 component (dihydrolipoamide succinyltransferase): THL1_2178.

Name of this pathway: Lipoic acid metabolism - Pseudomonas sp. TCU-HL1
KEGG pathway pset00785
Class: Metabolism > Metabolism of cofactors and vitamins

## Modules complete in this genome
- Glycine cleavage system (M00621)
- Pyruvate oxidation, pyruvate => acetyl-CoA (M00307)
- Lipoic acid biosynthesis, plants and bacteria, octanoyl-ACP => dihydrolipoyl-E2/H (M00881)
